Pathway: 2-Oxocarboxylic acid metabolism - Macaca nemestrina (pig-tailed macaque)
KEGG pathway mni01210
Organism: Macaca nemestrina (pig-tailed macaque) (Eukaryotes > Animals > Mammals > Primates)
Projected from a reference pathway through KEGG orthologs, so not all of it need apply to this organism.
Class: Pathway map

[Citrate cycle, first carbon oxidation, oxaloacetate => 2-oxoglutarate (module M00010, complete in this genome)]
1) Oxaloacetate + Acetyl-CoA => Citrate. Citrate + CoA <=> Acetyl-CoA + H2O + Oxaloacetate (R00351, EC 2.3.3.1). Catalysed by citrate synthase: CS (105474148).
2) Citrate => Isocitrate. Citrate <=> cis-Aconitate + H2O (R01325, EC 4.2.1.3). Catalysed by aconitate hydratase: ACO2 (105464375), ACO1 (105485636). Then: Isocitrate <=> cis-Aconitate + H2O (R01900, EC 4.2.1.3). Catalysed by aconitate hydratase: ACO2, ACO1. Alternatively: Citrate <=> Isocitrate (R01324, EC 4.2.1.3). Catalysed by aconitate hydratase: ACO2, ACO1.
3) Isocitrate => 2-Oxoglutarate. Isocitrate + NADP+ <=> Oxalosuccinate + NADPH + H+ (R01899, EC 1.1.1.42). Catalysed by isocitrate dehydrogenase: IDH1 (105467989), 105487431, IDH2 (105488313). Then: Oxalosuccinate <=> 2-Oxoglutarate + CO2 (R00268, EC 1.1.1.42). Catalysed by isocitrate dehydrogenase: IDH1, 105487431, IDH2. Alternatively: Isocitrate + NADP+ <=> 2-Oxoglutarate + CO2 + NADPH + H+ (R00267, EC 1.1.1.42). Catalysed by isocitrate dehydrogenase: IDH1, 105487431, IDH2. Alternatively: Isocitrate + NAD+ <=> 2-Oxoglutarate + CO2 + NADH + H+ (R00709, EC 1.1.1.41). Catalysed by isocitrate dehydrogenase (NAD+): IDH3G (105467323), IDH3B (105481619), IDH3A (105493148).

[Further reactions]
- 3-Methyl-2-oxobutanoic acid <=> L-Valine. L-Valine + 2-Oxoglutarate <=> 3-Methyl-2-oxobutanoic acid + L-Glutamate (R01214, EC 2.6.1.42). Catalysed by branched-chain amino acid aminotransferase: BCAT2 (105478659), BCAT1 (105492127).
- (S)-3-Methyl-2-oxopentanoic acid <=> L-Isoleucine. L-Isoleucine + 2-Oxoglutarate <=> (S)-3-Methyl-2-oxopentanoic acid + L-Glutamate (R02199, EC 2.6.1.42). Catalysed by branched-chain amino acid aminotransferase: BCAT2, BCAT1.
- L-Glutamate => N-Acetyl-L-glutamate. Acetyl-CoA + L-Glutamate <=> CoA + N-Acetyl-L-glutamate (R00259, EC 2.3.1.1). Catalysed by N-acetylglutamate synthase: NAGS (105469347).
- N-Acetylornithine => L-Ornithine. N-Acetylornithine + H2O <=> Acetate + L-Ornithine (R00669, EC 3.5.1.14). Catalysed by aminoacylase: ACY1 (105480529).
- 2-Oxoglutarate <=> L-Glutamate. L-Alanine + 2-Oxoglutarate <=> Pyruvate + L-Glutamate (R00258, EC 2.6.1.2). Catalysed by alanine transaminase: GPT (105464223), GPT2 (105492216).
- Links 2-Oxoglutarate + L-Phenylalanine and L-Glutamate + Phenylpyruvate. L-Phenylalanine + 2-Oxoglutarate <=> Phenylpyruvate + L-Glutamate (R00694, EC 2.6.1.1). Catalysed by aspartate aminotransferase, cytoplasmic: GOT1L1 (105476577), GOT1 (105478419); aspartate aminotransferase, mitochondrial: GOT2 (105491499).
- Links 2-Oxoglutarate + L-Tyrosine and L-Glutamate + 3-(4-Hydroxyphenyl)pyruvate. L-Tyrosine + 2-Oxoglutarate <=> 3-(4-Hydroxyphenyl)pyruvate + L-Glutamate (R00734, EC 2.6.1.1). Catalysed by aspartate aminotransferase, cytoplasmic: GOT1L1, GOT1; aspartate aminotransferase, mitochondrial: GOT2.
- 2-Oxoglutarate => Succinyl-CoA. 2-Oxoglutarate + CoA + NAD+ <=> Succinyl-CoA + CO2 + NADH + H+ (R08549, EC 1.2.1.105). Catalysed by 2-oxoglutarate dehydrogenase E1 component: OGDHL (105486639), OGDH (105494244); dihydrolipoyl dehydrogenase: DLD (105475299); 2-oxoglutarate dehydrogenase E2 component (dihydrolipoamide succinyltransferase): DLST (105495816).
- 2-Oxoadipate => Glutaryl-CoA. 2-Oxoadipate + CoA + NAD+ <=> Glutaryl-CoA + CO2 + NADH + H+ (R01933, EC 1.2.1.-). Catalysed by dihydrolipoyl dehydrogenase: DLD; 2-oxoglutarate dehydrogenase E2 component (dihydrolipoamide succinyltransferase): DLST; 2-oxoadipate dehydrogenase E1 component: DHTKD1 (105490650).
- 2-Oxoadipate <=> L-2-Aminoadipate. L-2-Aminoadipate + 2-Oxoglutarate <=> 2-Oxoadipate + L-Glutamate (R01939, EC 2.6.1.39). Catalysed by kynurenine/2-aminoadipate aminotransferase: AADAT (105466686).
- Pyruvate => Acetyl-CoA. Pyruvate + CoA + NAD+ <=> Acetyl-CoA + CO2 + NADH + H+ (R00209, EC 1.2.1.104). Catalysed by pyruvate dehydrogenase E1 component subunit alpha: PDHA2 (105464213), PDHA1 (105478195); pyruvate dehydrogenase E1 component subunit beta: PDHB (105482923); dihydrolipoyl dehydrogenase: DLD; pyruvate dehydrogenase E2 component (dihydrolipoyllysine-residue acetyltransferase): DLAT (105493615).
- 3-Methyl-2-oxobutanoic acid => 2-Methylpropanoyl-CoA. 3-Methyl-2-oxobutanoic acid + CoA + NAD+ <=> 2-Methylpropanoyl-CoA + CO2 + NADH + H+ (R01210, EC 1.2.1.25). Catalysed by 2-oxoisovalerate dehydrogenase E1 component subunit alpha: BCKDHA (105495295); 2-oxoisovalerate dehydrogenase E1 component subunit beta: BCKDHB (105495599); dihydrolipoyl dehydrogenase: DLD; 2-oxoisovalerate dehydrogenase E2 component (dihydrolipoyl transacylase): DBT (105485459).
- 2-Oxobutanoate <=> (S)-2-Aminobutanoate. (S)-2-Aminobutanoate + 2-Oxoglutarate <=> 2-Oxobutanoate + L-Glutamate (R10991, EC 2.6.1.42). Catalysed by branched-chain amino acid aminotransferase: BCAT2, BCAT1.
- 2-Oxobutanoate <=> (S)-2-Aminobutanoate. L-Alanine + 2-Oxobutanoate <=> Pyruvate + (S)-2-Aminobutanoate (R10992, EC 2.6.1.44). Catalysed by alanine-glyoxylate transaminase / (R)-3-amino-2-methylpropionate-pyruvate transaminase: AGXT2 (105473059).
- (S)-3-Methyl-2-oxopentanoic acid => (S)-2-Methylbutanoyl-CoA. (S)-3-Methyl-2-oxopentanoic acid + CoA + NAD+ <=> (S)-2-Methylbutanoyl-CoA + CO2 + NADH + H+ (R03171, EC 1.2.1.25). Catalysed by 2-oxoisovalerate dehydrogenase E1 component subunit alpha: BCKDHA; 2-oxoisovalerate dehydrogenase E1 component subunit beta: BCKDHB; dihydrolipoyl dehydrogenase: DLD; 2-oxoisovalerate dehydrogenase E2 component (dihydrolipoyl transacylase): DBT.
- Oxaloacetate <=> L-Aspartate. L-Aspartate + 2-Oxoglutarate <=> Oxaloacetate + L-Glutamate (R00355, EC 2.6.1.1). Catalysed by aspartate aminotransferase, cytoplasmic: GOT1L1, GOT1; aspartate aminotransferase, mitochondrial: GOT2.
- 4-Methyl-2-oxopentanoate <=> L-Leucine. L-Leucine + 2-Oxoglutarate <=> 4-Methyl-2-oxopentanoate + L-Glutamate (R01090, EC 2.6.1.42). Catalysed by branched-chain amino acid aminotransferase: BCAT2, BCAT1.
- 4-Methyl-2-oxopentanoate => 3-Methylbutanoyl-CoA. 4-Methyl-2-oxopentanoate + CoA + NAD+ <=> 3-Methylbutanoyl-CoA + CO2 + NADH + H+ (R01651, EC 1.2.1.25). Catalysed by 2-oxoisovalerate dehydrogenase E1 component subunit alpha: BCKDHA; 2-oxoisovalerate dehydrogenase E1 component subunit beta: BCKDHB; dihydrolipoyl dehydrogenase: DLD; 2-oxoisovalerate dehydrogenase E2 component (dihydrolipoyl transacylase): DBT.
- L-Alanine <=> Pyruvate. L-Alanine + Glyoxylate <=> Pyruvate + Glycine (R00369, EC 2.6.1.44). Catalysed by alanine-glyoxylate transaminase / (R)-3-amino-2-methylpropionate-pyruvate transaminase: AGXT2; alanine-glyoxylate transaminase / serine-glyoxylate transaminase / serine-pyruvate transaminase: AGXT (105473778).
- Links 2-Oxo-5-methylthiopentanoic acid and Homomethionine. 2-Oxo-5-methylthiopentanoic acid + L-Amino acid <=> Homomethionine + 2-Oxo acid (R08622, EC 2.6.1.-). Catalysed by branched-chain amino acid aminotransferase: BCAT2, BCAT1.
- Links 2-Oxo-6-methylthiohexanoic acid and Dihomomethionine. 2-Oxo-6-methylthiohexanoic acid + L-Amino acid <=> Dihomomethionine + 2-Oxo acid (R08626, EC 2.6.1.-). Catalysed by branched-chain amino acid aminotransferase: BCAT2, BCAT1.

[Modules complete in this genome]
- Lysine degradation, lysine => saccharopine => acetoacetyl-CoA (M00032)
- Citrate cycle, first carbon oxidation, oxaloacetate => 2-oxoglutarate (M00010)
- Citrate cycle, second carbon oxidation, 2-oxoglutarate => oxaloacetate (M00011)
- Pyruvate oxidation, pyruvate => acetyl-CoA (M00307)
